One subsystem of AGORA2 Klebsiella pneumoniae 540 1460, a genome-scale metabolic model of Klebsiella pneumoniae 540 1460, version 2.01: 32 reactions and 19 genes.
Reactions are grouped by the subsystem they have in other AGORA2 strains.

1. ATP synthase (four protons for one ATP), periplasmatic
   ADP [cytoplasm] + 4 H+ [periplasm] + phosphate [cytoplasm] → ATP [cytoplasm] + H2O [cytoplasm] + 3 H+ [cytoplasm]

2. cytochrome oxidase bd (ubiquinol-8: 2 protons), periplasmatic
   2 H+ [cytoplasm] + 0.5 O2 [cytoplasm] + Ubiquinol-8 [cytoplasm] → H2O [cytoplasm] + 2 H+ [periplasm] + Ubiquinone-8 [cytoplasm]

3. formate dehydrogenase (quinone-8: 2 protons), periplasmatic
   Formate [cytoplasm] + 3 H+ [cytoplasm] + Ubiquinone-8 [cytoplasm] → CO2 [cytoplasm] + 2 H+ [periplasm] + Ubiquinol-8 [cytoplasm]

4. FMNH2-dependent monooxygenase, EC 1.14.14.5
   Reduced FMN + Isethionic acid + O2 → FMN + glycolaldehyde + H2O + H+ + Sulfite  (cytoplasm)
   Genes: WP_002915347.1 or J053_RS20455 or J053_RS17015 or J053_RS05360 or WP_004151832.1 or WP_002898293.1

5. FMNH2-dependent monooxygenase (methanesulfonate), EC 1.14.14.34, 1.14.14.5, 1.14.14.
   Reduced FMN + methanesulfonate + O2 → formaldehyde + FMN + H2O + H+ + Sulfite  (cytoplasm)
   Genes: WP_002915347.1 or J053_RS20455 or J053_RS17015 or J053_RS05360 or WP_004151832.1 or WP_002898293.1

6. FMNH2-dependent monooxygenase (ethanesulfonate)
   ethanesulfonate + Reduced FMN + O2 → Acetaldehyde + FMN + H2O + H+ + Sulfite  (cytoplasm)
   Genes: WP_002915347.1 or J053_RS17015 or J053_RS20455 or WP_002898293.1 or WP_004151832.1 or J053_RS05360

7. FMNH2-dependent monooxygenase (butanesulfonate), EC 1.14.14.5
   butanesulfonate + Reduced FMN + O2 → Butanal + FMN + H2O + H+ + Sulfite  (cytoplasm)
   Genes: J053_RS17015 or J053_RS20455 or WP_002915347.1 or WP_002898293.1 or WP_004151832.1 or J053_RS05360

8. FMN-dependent monooxygenase (hexanesulfonate)
   Reduced FMN + hexanesulfonate + O2 → FMN + H2O + H+ + hexanal + Sulfite  (cytoplasm)
   Genes: WP_004151832.1 or WP_002898293.1 or J053_RS05360 or J053_RS17015 or J053_RS20455 or WP_002915347.1

9. FMNH2-dependent monooxygenase (sulfoacetate)
   Reduced FMN + O2 + sulfoacetate → FMN + glyoxylate + H2O + H+ + Sulfite  (cytoplasm)
   Genes: WP_002915347.1 or J053_RS20455 or J053_RS17015 or J053_RS05360 or WP_004151832.1 or WP_002898293.1

10. Fe2 NAD oxidoreductase
   2 Fe2+ + H+ + NAD+ ⇌ 2 Fe3+ + NADH  (cytoplasm)
   Genes: J053_RS10065

11. flavin reductase (NAD), EC 1.5.1.36, 1.5.1.41
   H+ + NADH + Riboflavin → NAD+ + Reduced riboflavin  (cytoplasm)
   Genes: J053_RS03325

12. frdo, EC 1.18.1.2
   Reduced ferredoxin + NADP+ → Oxidized ferredoxin + H+ + NADPH  (cytoplasm)
   Genes: WP_002922904.1 or WP_002898475.1 or J053_RS07305

13. hydrogenase (ubiquinone-8: 2 protons), periplasmatic
   Hydrogen [cytoplasm] + 2 H+ [cytoplasm] + Ubiquinone-8 [cytoplasm] → 2 H+ [periplasm] + Ubiquinol-8 [cytoplasm]

14. NADH dehydrogenase (ubiquinone-8 ), EC 1.6.5.3
   H+ + NADH + Ubiquinone-8 → NAD+ + Ubiquinol-8  (cytoplasm)
   Genes: WP_002900778.1 or J053_RS04625

15. NADH dehydrogenase (ubiquinone-8 & 3.5 protons), periplasmatic
   4.5 H+ [cytoplasm] + NADH [cytoplasm] + Ubiquinone-8 [cytoplasm] → 3.5 H+ [periplasm] + NAD+ [cytoplasm] + Ubiquinol-8 [cytoplasm]

16. Nitrate reductase (Ubiquinol-8), periplasmatic
   2 H+ [cytoplasm] + Nitrate [cytoplasm] + Ubiquinol-8 [cytoplasm] → H2O [cytoplasm] + 2 H+ [periplasm] + Nitrite [cytoplasm] + Ubiquinone-8 [cytoplasm]

17. nitrite Reductase (NADH), EC 1.7.1.15
   5 H+ + 3 NADH + Nitrite → 2 H2O + 3 NAD+ + Ammonium  (cytoplasm)
   Genes: 1304923.3.2772_49.peg or 1304923.3.4626_50.peg

18. Nitrite reductase (NADP), EC 1.7.1.4
   5 H+ + 3 NADPH + Nitrite → 2 H2O + 3 NADP+ + Ammonium  (cytoplasm)
   Genes: 1304923.3.2772_49.peg or 1304923.3.4626_50.peg

19. sn-glycerol 3-phosphate:quinone oxidoreductase
   Glycerol 3-phosphate + Chinone ⇌ Dihydroxyacetone phosphate + Hydroquinone  (cytoplasm)
   Genes: WP_002920554.1

20. Cytochrome oxidase, proton pump (Menaquinol), periplasmatic
   4 H+ [cytoplasm] + Menaquinol 8 [cytoplasm] + 0.5 O2 [cytoplasm] → H2O [cytoplasm] + 4 H+ [periplasm] + Menaquinone 8 [cytoplasm]

21. NADH dehydrogenase (menaquinone-8 & 0 protons), EC 1.6.5.3
   H+ + Menaquinone 8 + NADH → Menaquinol 8 + NAD+  (cytoplasm)
   Genes: WP_002900778.1 or J053_RS04625

22. cytochrome oxidase bd (menaquinol-8: 2 protons), periplasmatic
   2 H+ [cytoplasm] + Menaquinol 8 [cytoplasm] + 0.5 O2 [cytoplasm] → H2O [cytoplasm] + 2 H+ [periplasm] + Menaquinone 8 [cytoplasm]

23. NADH dehydrogenase (menaquinone-8 & 2 protons), periplasmatic
   3 H+ [cytoplasm] + Menaquinone 8 [cytoplasm] + NADH [cytoplasm] → 2 H+ [periplasm] + Menaquinol 8 [cytoplasm] + NAD+ [cytoplasm]

24. Dimethyl sulfoxide reductase (Menaquinol 8), EC 1.8.5.3
   Dimethyl sulfoxide + Menaquinol 8 → Dimethyl sulfide + H2O + Menaquinone 8  (cytoplasm)
   Genes: (J053_RS02260 or J053_RS02265) and unknown gene and J053_RS13475

25. Dimethyl sulfoxide reductase (Menaquinol), periplasmatic
   Dimethyl sulfoxide [periplasm] + Menaquinol 8 [cytoplasm] → Dimethyl sulfide [periplasm] + H2O [periplasm] + Menaquinone 8 [cytoplasm]

26. Nitrate reductase (Menaquinol-8), periplasmatic
   2 H+ [cytoplasm] + Menaquinol 8 [cytoplasm] + Nitrate [cytoplasm] → H2O [cytoplasm] + 2 H+ [periplasm] + Menaquinone 8 [cytoplasm] + Nitrite [cytoplasm]

27. Trimethylamine N-oxide reductase (menaquinol 8), EC 1.6.6.9
   H+ + Menaquinol 8 + Trimethylamine N-oxide → H2O + Menaquinone 8 + trimethylamine  (cytoplasm)
   Genes: unknown gene and J053_RS13475 and (J053_RS02260 or J053_RS02265)

28. Dimethyl sulfoxide reductase (Demethylmenaquinol 8), EC 1.8.5.3
   2-Demethylmenaquinol 8 + Dimethyl sulfoxide → 2-Demethylmenaquinone 8 + Dimethyl sulfide + H2O  (cytoplasm)
   Genes: (J053_RS02260 or J053_RS02265) and unknown gene and J053_RS13475

29. NADH dehydrogenase (demethylmenaquinone-8 & 2.8 protons), periplasmatic
   2-Demethylmenaquinone 8 [cytoplasm] + 3.8 H+ [cytoplasm] + NADH [cytoplasm] → 2-Demethylmenaquinol 8 [cytoplasm] + 2.8 H+ [periplasm] + NAD+ [cytoplasm]

30. Dimethyl sulfoxide reductase (2-demethylmenaquinone), periplasmatic
   2-Demethylmenaquinol 8 [cytoplasm] + Dimethyl sulfoxide [periplasm] → 2-Demethylmenaquinone 8 [cytoplasm] + Dimethyl sulfide [periplasm] + H2O [periplasm]

31. NADH dehydrogenase (demethylmenaquinone-8 & 0 protons), EC 1.6.5.3
   2-Demethylmenaquinone 8 + H+ + NADH → 2-Demethylmenaquinol 8 + NAD+  (cytoplasm)
   Genes: WP_002900778.1 or J053_RS04625

32. Trimethylamine N-oxide reductase (demethylmenaquinol 8), EC 1.6.6.9
   2-Demethylmenaquinol 8 + H+ + Trimethylamine N-oxide → 2-Demethylmenaquinone 8 + H2O + trimethylamine  (cytoplasm)
   Genes: J053_RS13475 and unknown gene and (J053_RS02265 or J053_RS02260)

Subsystem: Respiration